One subsystem of AGORA2 Actinobacillus pleuropneumoniae serovar 6 str Femo, a genome-scale metabolic model of Actinobacillus pleuropneumoniae serovar 6 str Femo, version 2.01: 7 reactions and 10 genes.

1. 3, 4-Dihydroxyphenylethyleneglycol:NAD+ Oxidoreductase, EC 1.1.1.1
   3,4-Dihydroxymandelaldehyde + proton + Nicotinamide adenine dinucleotide - reduced <-> 3,4-Dihydroxyphenylethyleneglycol + Nicotinamide adenine dinucleotide  (cytosol)
   Genes: APP6_RS04495 or APP6_RS08245

2. Arogenate dehydrogenase (NAD+), EC 1.3.1.43
   L-Arogenate + Nicotinamide adenine dinucleotide <-> Carbon dioxide + Nicotinamide adenine dinucleotide - reduced + L-tyrosine  (cytosol)
   Genes: 754256.7.238_10_23.peg

3. 2-iminoacetate synthase
   S-Adenosyl-L-methionine + Nicotinamide adenine dinucleotide phosphate - reduced + L-tyrosine <-> 5-Deoxyadenosine + proton + Iminoglycine + L-methionine + Nicotinamide adenine dinucleotide phosphate + p-Cresol  (cytosol)
   Genes: 754256.7.613.peg

4. Tyrosine Transaminase, EC 2.6.1.1, 2.6.1.5, 2.6.1.57, 2.6.1.9
   2-Oxoglutarate + L-tyrosine <-> 3-(4-hydroxyphenyl)pyruvate + L-glutamate  (cytosol)
   Genes: 754256.7.20_20.peg or 754256.7.734_21.peg or 754256.7.778_17_20.peg or 754256.7.778_17_20.peg

5. 3-Maleylpyruvate cis-trans-isomerase
   Maleylpyruvate <-> 3-Fumarylpyruvate  (cytosol)
   Genes: DRF63_RS02135 or WP_005608219.1

6. prephenate dehydrogenase, EC 1.3.1.12
   Nicotinamide adenine dinucleotide + Prephenate -> 3-(4-hydroxyphenyl)pyruvate + Carbon dioxide + Nicotinamide adenine dinucleotide - reduced  (cytosol)
   Genes: 754256.7.238_10_23.peg

7. PrephenateNADP+ oxidoreductase(decarboxylating), EC 1.3.1.13
   Nicotinamide adenine dinucleotide phosphate + Prephenate -> 3-(4-hydroxyphenyl)pyruvate + Carbon dioxide + Nicotinamide adenine dinucleotide phosphate - reduced  (cytosol)
   Genes: APP6_RS06640

Subsystem: Tyrosine metabolism